iCS382 (desmondlun/MOST): Glutamate/Glutamine
Organism: Toxoplasma gondii
8 reactions.

1. alanine dehydrogenase, EC 1.4.1.1
   NADH + H+ + pyruvate + NH3 <-> NAD+ + H2O + L-alanine  (cytosol)

2. glutamate dehydrogenase, EC 1.4.1.2
   NAD+ + H2O + L-glutamate <-> H+ + NADH + 2-oxoglutarate + NH3  (mitochondrion)

3. glutamate dehydrogenase (NADP+), EC 1.4.1.4
   NADP+ + H2O + L-glutamate <-> H+ + NADPH + NH3 + 2-oxoglutarate  (cytosol)

4. aspartate transaminase, EC 2.6.1.1
   2-oxoglutarate + L-aspartate <-> L-glutamate + oxaloacetate  (cytosol)

5. glutamate-ammonia ligase, EC 6.3.1.2
   NH3 + L-glutamate + ATP -> ADP + phosphate + L-glutamine  (cytosol)

6. asparagine synthase (glutamine-hydrolysing), EC 6.3.5.4
   H2O + L-aspartate + ATP + L-glutamine <-> L-glutamate + AMP + diphosphate + L-asparagine  (cytosol)

7. glutamate-cysteine ligase, EC 6.3.2.2
   L-glutamate + ATP + L-cysteine -> ADP + phosphate + gamma-L-glutamyl-L-cysteine  (cytosol)

8. glutathione synthase, EC 6.3.2.3
   ATP + gamma-L-glutamyl-L-cysteine + glycine -> ADP + phosphate + glutathione  (cytosol)